AGORA2 Campylobacter jejuni jejuni NCTC 11168: Citric acid cycle
Organism: Campylobacter jejuni jejuni NCTC 11168
20 reactions and 21 genes.

1. pyruvate carboxylase (PC), EC 6.4.1.1
   ATP + Bicarbonate + Pyruvate → ADP + H+ + Oxaloacetate + phosphate  (cytosol)
   Genes: 192222.29.peg.1011 or 192222.29.peg.910

2. citrate synthase (CS), EC 2.3.3.1, 2.3.3.16, 2.3.3.3
   Acetyl-CoA + H2O + Oxaloacetate → Citrate + CoA + H+  (cytosol)

3. aconitase (half-reaction A, Citrate hydro-lyase) (ACONTa), EC 4.2.1.3
   Citrate ⇌ cis-Aconitate + H2O  (cytosol)
   Genes: 192222.29.peg.817

4. aconitase (half-reaction B, Isocitrate hydro-lyase) (ACONTb), EC 4.2.1.3
   cis-Aconitate + H2O ⇌ Isocitrate  (cytosol)
   Genes: 192222.29.peg.817

5. Isocitrate Dehydrogenase (NADP) (ICDHy), EC 1.1.1.42
   Isocitrate + NADP+ → 2-Oxoglutarate + CO2 + NADPH  (cytosol)
   Genes: 192222.6.523_10.peg or 192222.6.523_10.peg

6. 2-oxoglutarate synthase (rev) (OOR2r), EC 1.2.7.3
   CO2 + Reduced ferredoxin + Succinyl-CoA ⇌ 2-Oxoglutarate + CoA + Oxidized ferredoxin + H+  (cytosol)
   Genes: 192222.6.527_16.peg or 192222.6.530_17.peg

7. Oxaloacetate synthase, reversible (OAASr), EC 2.3.3.1, 2.3.3.3, 4.1.3.7
   Citrate + CoA + H+ ⇌ Acetyl-CoA + H2O + Oxaloacetate  (cytosol)
   Genes: 192222.6.1657.peg

8. Malate Dehydrogenase (MDH), EC 1.1.1.299, 1.1.1.37
   L-malate + NAD+ ⇌ H+ + NADH + Oxaloacetate  (cytosol)
   Genes: 192222.6.524_38.peg

9. phosphoenolpyruvate carboxykinase (PPCK), EC 4.1.1.49
   ATP + Oxaloacetate → ADP + CO2 + Phosphoenolpyruvate  (cytosol)
   Genes: 192222.6.916_20.peg

10. succinate dehyrdogenase (SUCD4), EC 1.3.99.1
   FADH2 + Ubiquinone-8 ⇌ FAD + Ubiquinol-8  (cytosol)
   Genes: (192222.29.peg.425 or 192222.29.peg.398) and (192222.29.peg.424 or 192222.29.peg.397)

11. fumarate reductase (FRD3), EC 1.3.99.1
   2-Demethylmenaquinol 8 + Fumarate → 2-Demethylmenaquinone 8 + Succinate  (cytosol)
   Genes: ((192222.29.peg.425 or 192222.29.peg.398) and (192222.29.peg.424 or 192222.29.peg.397)) or (192222.29.peg.424 or 192222.29.peg.397)

12. succinate dehydrogenase (SUCD1i)
   FAD + Succinate → FADH2 + Fumarate  (cytosol)

13. fumarate reductase (FRD7), EC 1.3.99.1
   Fumarate + Ubiquinol-8 → Ubiquinone-8 + Succinate  (cytosol)

14. succinate dehydrogenase (irreversible) (SUCDi), EC 1.3.5.2
   Ubiquinone-8 + Succinate → Fumarate + Ubiquinol-8  (cytosol)

15. Fumarase (FUM), EC 4.2.1.2
   Fumarate + H2O ⇌ L-malate  (cytosol)
   Genes: 192222.6.1345_36.peg or 192222.6.85_36.peg

16. (S)-Malate:FAD oxidoreductase, irreversible (MALFADOi)
   FAD + L-malate → FADH2 + Oxaloacetate  (cytosol)
   Genes: 192222.29.peg.381

17. Malate dehydrogenase (ubiquinone 8 as acceptor) (MDH2), EC 1.1.5.4
   L-malate + Ubiquinone-8 → Oxaloacetate + Ubiquinol-8  (cytosol)
   Genes: 192222.6.384_40.peg

18. Malate dehydrogenase (menaquinone 8 as acceptor) (MDH3), EC 1.1.5.4
   L-malate + Menaquinone 8 → Menaquinol 8 + Oxaloacetate  (cytosol)
   Genes: 192222.6.384_40.peg

19. succinate dehydrogenase (irreversible) (menaquinone8) (SUCDimq)
   Menaquinone 8 + Succinate → Fumarate + Menaquinol 8  (cytosol)
   Genes: (192222.29.peg.396 and 192222.29.peg.397 and 192222.29.peg.398) or (192222.29.peg.424 and 192222.29.peg.425 and 192222.29.peg.426)

20. succinyl-CoA synthetase (ADP-forming) (SUCOAS), EC 6.2.1.5
   ATP + CoA + Succinate ⇌ ADP + phosphate + Succinyl-CoA  (cytosol)
   Genes: 192222.6.525_21.peg or 192222.6.526_20.peg